Folate biosynthesis in an organism or community that the file does not name
Subsystem of S38_minglc_871_04-11-2021 (andreas-wagner-uzh/community-assembly-2022), a genome-scale metabolic model of an organism or community that the file does not name. It holds 3 reactions.
The model file names no subsystems; reactions are grouped by the subsystem or pathway that their identifiers have in BiGG, VMH, KEGG or MetaCyc, so a group may be only a fragment of its pathway.

reaction | equation | compartment | EC | gene rule | PMID
R00428: GTP 7,8-8,9-dihydrolase | H2O + GTP → Formamidopyrimidine nucleoside triphosphate | cytosol | - | - | -
R03067: 2-Amino-4-hydroxy-6-hydroxymethyl-7,8-dihydropteridine- | 4abz + 2-Amino-4-hydroxy-6-hydroxymethyl-7-8-dihydropteridinediphosphate → PPi + dhpt | cytosol | - | - | -
R04620: 2-Amino-4-hydroxy-6-(erythro-1,2,3-trihydroxypropyl) | 3 H2O + ahdt → 3 Phosphate + dhnpt | cytosol | - | - | -